1841867.273 (emmamglass/ProbioticsAndWomensHealth): Folate biosynthesis
Organism: Merdimmobilis hominis
8 reactions and 4 genes.
The model file names no subsystems; reactions are grouped by the subsystem or pathway that their identifiers have in BiGG, VMH, KEGG or MetaCyc, so a group may be only a fragment of its pathway.
Gene identifiers with a prefix, such as pkr:AYO71_22730, appear to be sequence matches in KEGG and can belong to other species.

1. Molybdenum Cofactor Biosynthesis Protein 1, EC 4.1.99.18
   H2O + GTP => 8-amino-2,12,12-trihydroxy-4,4a,5a,6,9,10,11,11a,12,12a-decahydro-[1,3,2]dioxaphosphinino[4',5':5,6]pyrano[3,2-g]pteridine 2-oxide + PPi + H+  (cytosol)
   Genes: pkr:AYO71_22730

2. Gtp 8,9-Hydrolase, EC 3.5.4.16
   H2O + GTP => Formamidopyrimidine nucleoside triphosphate + H+  (cytosol)
   Genes: capr:EQM14_06850

3. Formamidopyrimidine Nucleoside Triphosphate Amidohydrolase, EC 3.5.4.16
   H2O + Formamidopyrimidine nucleoside triphosphate <=> 2,5-Diaminopyrimidine nucleoside triphosphate + Formate + H+  (cytosol)
   Genes: capr:EQM14_06850

4. 2,5-Diaminopyrimidine Nucleoside Triphosphate Mutase, EC 3.5.4.16
   2,5-Diaminopyrimidine nucleoside triphosphate <=> 2,5-Diamino-6-(5'-triphosphoryl-3',4'-trihydroxy-2'-oxopentyl)- amino-4-oxopyrimidine  (cytosol)
   Genes: capr:EQM14_06850

5. 2-Amino-4-Hydroxy-6-(Erythro-1,2,3-Trihydroxypropyl) Dihydropteridine Triphosphate Hydrolase, EC 3.5.4.16
   2,5-Diamino-6-(5'-triphosphoryl-3',4'-trihydroxy-2'-oxopentyl)- amino-4-oxopyrimidine => 7,8-Dihydroneopterin 3'-triphosphate + H2O  (cytosol)
   Genes: capr:EQM14_06850

6. Aminodeoxychorismate Synthase, EC 2.6.1.85
   L-Glutamine + Chorismate <=> ADC + L-Glutamate  (cytosol)
   Genes: rha:RHA1_ro06665

7. 7,8-dihydrofolate synthetase, EC 6.3.2.12, 6.3.2.17
   Dihydropteroate + ATP + L-Glutamate => ADP + Phosphate + H+ + Dihydrofolate  (cytosol)
   Genes: capr:EQM14_10340

8. Aminodeoxychorismate Lyase, EC 4.1.3.38
   ADC => Pyruvate + H+ + ABEE  (cytosol)